Lipopolysaccharide biosynthesis in Psychrobacter cryohalolentis
Subsystem of Psychrobacter_cryohalolentis_S24_bc20_testmultiplegenomes (TheMEMOLab/SalmonMicrobialGenomeAtlas_SMGA), a genome-scale metabolic model of Psychrobacter cryohalolentis. It holds 30 reactions and 12 genes.

1. 3-deoxy-D-manno-octulosonic-acid 8-phosphate synthease, reversible
   D-Arabinose 5-phosphate + H2O + Phosphoenolpyruvate <-> 3-Deoxy-D-manno-octulosonate 8-phosphate + phosphate  (cytosol)
   Genes: Psychrobacter_cryohalolentis_S24_bc20__testmultiplegenomes.RAST.CDS.2034

2. 3-deoxy-manno-octulosonate-8-phosphatase, EC 3.1.3.45
   H2O + 3-Deoxy-D-manno-octulosonate 8-phosphate -> 3-Deoxy-D-manno-2-octulosonate + phosphate  (cytosol)
   Genes: Psychrobacter_cryohalolentis_S24_bc20__testmultiplegenomes.RAST.CDS.1619

3. 3-deoxy-manno-octulosonate cytidylyltransferase, EC 2.7.7.38
   CTP + 3-Deoxy-D-manno-2-octulosonate -> CMP-3-deoxy-D-manno-octulosonate + Diphosphate  (cytosol)
   Genes: Psychrobacter_cryohalolentis_S24_bc20__testmultiplegenomes.RAST.CDS.1181

4. 3-deoxy-D-manno-octulosonic acid transferase
   CMP-3-deoxy-D-manno-octulosonate + KDO-lipid IV(A) <-> CMP + H+ + KDO(2)-lipid IV(A)  (cytosol)
   Genes: Psychrobacter_cryohalolentis_S24_bc20__testmultiplegenomes.RAST.CDS.1874

5. Endotoxin Synthesis (lauroyl transferase), EC 2.3.1.241
   Dodecanoyl-ACP (n-C12:0ACP) + KDO(2)-lipid IV(A) -> acyl carrier protein + KDO(2)-lipid IV(A) with laurate  (cytosol)
   Genes: Psychrobacter_cryohalolentis_S24_bc20__testmultiplegenomes.RAST.CDS.1312 or Psychrobacter_cryohalolentis_S24_bc20__testmultiplegenomes.RAST.CDS.1894

6. Endotoxin Synthesis (myristoyl transferase), EC 2.3.1.243
   KDO(2)-lipid IV(A) with laurate + Myristoyl-ACP (n-C14:0ACP) -> acyl carrier protein + KDO(2)-lipid (A)  (cytosol)

7. heptosyltransferase I (LPS core synthesis), EC 2.4
   ADP-L-glycero-D-manno-heptose + KDO(2)-lipid (A) -> ADP + H+ + heptosyl-kdo2-lipidA  (cytosol)

8. heptosyltransferase II (LPS core synthesis), EC 2
   ADP-L-glycero-D-manno-heptose + heptosyl-kdo2-lipidA -> ADP + H+ + heptosyl-heptosyl-kdo2-lipidA  (cytosol)

9. LPS heptose kinase I (LPS core synthesis)
   ATP + heptosyl-heptosyl-kdo2-lipidA -> ADP + H+ + phospho-heptosyl-heptosyl-kdo2-lipidA  (cytosol)

10. heptosyltransferase III (LPS core synthesis)
   ADP-L-glycero-D-manno-heptose + phospho-heptosyl-heptosyl-kdo2-lipidA -> ADP + H+ + heptosyl-phospho-heptosyl-heptosyl-kdo2-lipidA  (cytosol)

11. LPS heptose kinase II (LPS core synthesis)
   ATP + heptosyl-phospho-heptosyl-heptosyl-kdo2-lipidA -> ADP + H+ + phospho-heptosyl-phospho-heptosyl-heptosyl-kdo2-lipidA  (cytosol)

12. 3-deoxy-D-manno-octulosonic acid transferase III (LPS core biosynthesis)
   CMP-3-deoxy-D-manno-octulosonate + phospho-heptosyl-phospho-heptosyl-heptosyl-kdo2-lipidA -> CMP + H+ + kdo-phospho-heptosyl-phospho-heptosyl-heptosyl-kdo2-lipidA  (cytosol)
   Genes: Psychrobacter_cryohalolentis_S24_bc20__testmultiplegenomes.RAST.CDS.1310

13. rhamnosyltransferase I (LPS core biosynthesis)
   dTDP-L-rhamnose + kdo-phospho-heptosyl-phospho-heptosyl-heptosyl-kdo2-lipidA -> dTDP + H+ + inner core oligosaccharide lipid A (E coli)  (cytosol)

14. glucosyltransferase I (LPS core synthesis)
   inner core oligosaccharide lipid A (E coli) + UDPglucose -> glucosyl-inner core oligosaccharide lipid A + H+ + UDP  (cytosol)

15. galactosyltransferase I (LPS core synthesis)
   glucosyl-inner core oligosaccharide lipid A + UDPglucose -> galactosyl-glucosyl-inner core oligosaccharide lipid A + H+ + UDP  (cytosol)

16. glucosyltransferase II (LPS core synthesis)
   galactosyl-glucosyl-inner core oligosaccharide lipid A + UDPglucose -> glucosyl-galactosyl-glucosyl-inner core oligosaccharide lipid A + H+ + UDP  (cytosol)

17. glucosyltransferase III (LPS core synthesis)
   glucosyl-galactosyl-glucosyl-inner core oligosaccharide lipid A + UDPglucose -> glucosyl-glucosyl-galactosyl-glucosyl-inner core oligosaccharide lipid A + H+ + UDP  (cytosol)

18. heptosyltransferase IV (LPS core synthesis), EC 2.4.1.56
   ADP-L-glycero-D-manno-heptose + glucosyl-glucosyl-galactosyl-glucosyl-inner core oligosaccharide lipid A -> ADP + core oligosaccharide lipid A + H+  (cytosol)

19. 3-deoxy-D-manno-octulosonic acid transferase, EC 2.4.99.12
   CMP-3-deoxy-D-manno-octulosonate + 2,3,23-Tetrakis(beta-hydroxymyristoyl)-D-glucosaminyl-1,6-beta-D-glucosamine 1,4-bisphosphate -> CMP + H+ + KDO-lipid IV(A)  (cytosol)
   Genes: Psychrobacter_cryohalolentis_S24_bc20__testmultiplegenomes.RAST.CDS.1874

20. sedoheptulose 7-phosphate isomerase (reversible)
   Sedoheptulose 7-phosphate <-> D-Glycero-D-manno-heptose 7-phosphate  (cytosol)

21. D-glycero-D-manno-heptose 7-phosphate kinase
   ATP + D-Glycero-D-manno-heptose 7-phosphate -> ADP + D-Glycero-D-manno-heptose 1,7-bisphosphate + H+  (cytosol)

22. D-glycero-D-manno-heptose 1,7-bisphosphate phosphatase
   D-Glycero-D-manno-heptose 1,7-bisphosphate + H2O -> D-Glycero-D-manno-heptose 1-phosphate + phosphate  (cytosol)

23. D-glycero-D-manno-hepose 1-phosphate adenyltransferase, EC 2.7.7.70
   ATP + D-Glycero-D-manno-heptose 1-phosphate + H+ -> ADP-D-glycero-D-manno-heptose + Diphosphate  (cytosol)

24. ADP-D-glycero-D-manno-heptose epimerase, EC 5.1.3.20
   ADP-D-glycero-D-manno-heptose -> ADP-L-glycero-D-manno-heptose  (cytosol)

25. dTDP-4-dehydrorhamnose reductase, reversible
   dTDP-4-dehydro-6-deoxy-L-mannose(2-) + H+ + NADPH <-> dTDP-L-rhamnose + NADP+  (cytosol)

26. UDP-3-O-acetylglucosamine deacetylase, EC 3.5.1.108
   H2O + UDP-3-O-(3-hydroxytetradecanoyl)-N-acetylglucosamine -> Acetate + UDP-3-O-(3-hydroxytetradecanoyl)-D-glucosamine  (cytosol)
   Genes: Psychrobacter_cryohalolentis_S24_bc20__testmultiplegenomes.RAST.CDS.2201

27. UDP-3-O-(3-hydroxymyristoyl)glucosamine acyltransferase, EC 2.3.1.191
   (R)-3-Hydroxytetradecanoyl-[acyl-carrier protein] + UDP-3-O-(3-hydroxytetradecanoyl)-D-glucosamine -> acyl carrier protein + H+ + UDP-2,3-bis(3-hydroxytetradecanoyl)glucosamine  (cytosol)
   Genes: Psychrobacter_cryohalolentis_S24_bc20__testmultiplegenomes.RAST.CDS.1850

28. Lipid A disaccaride synthase, EC 2.4.1.182
   2,3-Bis(3-hydroxytetradecanoyl)-beta-D-glucosaminyl 1-phosphate + UDP-2,3-bis(3-hydroxytetradecanoyl)glucosamine -> H+ + Lipid A Disaccharide + UDP  (cytosol)
   Genes: Psychrobacter_cryohalolentis_S24_bc20__testmultiplegenomes.RAST.CDS.1637

29. Tetraacyldisaccharide 4kinase, EC 2.7.1.130
   ATP + Lipid A Disaccharide -> ADP + H+ + 2,3,23-Tetrakis(beta-hydroxymyristoyl)-D-glucosaminyl-1,6-beta-D-glucosamine 1,4-bisphosphate  (cytosol)
   Genes: Psychrobacter_cryohalolentis_S24_bc20__testmultiplegenomes.RAST.CDS.1180

30. UDP-sugar hydrolase, EC 3.6.1.54
   H2O + UDP-2,3-bis(3-hydroxytetradecanoyl)glucosamine -> 2 H+ + 2,3-Bis(3-hydroxytetradecanoyl)-beta-D-glucosaminyl 1-phosphate + UMP  (cytosol)
   Genes: Psychrobacter_cryohalolentis_S24_bc20__testmultiplegenomes.RAST.CDS.729

Genes: Psychrobacter_cryohalolentis_S24_bc20__testmultiplegenomes.RAST.CDS.1874, Psychrobacter_cryohalolentis_S24_bc20__testmultiplegenomes.RAST.CDS.1312, Psychrobacter_cryohalolentis_S24_bc20__testmultiplegenomes.RAST.CDS.1894, Psychrobacter_cryohalolentis_S24_bc20__testmultiplegenomes.RAST.CDS.1181, Psychrobacter_cryohalolentis_S24_bc20__testmultiplegenomes.RAST.CDS.1619, Psychrobacter_cryohalolentis_S24_bc20__testmultiplegenomes.RAST.CDS.2034, Psychrobacter_cryohalolentis_S24_bc20__testmultiplegenomes.RAST.CDS.1637, Psychrobacter_cryohalolentis_S24_bc20__testmultiplegenomes.RAST.CDS.1310, Psychrobacter_cryohalolentis_S24_bc20__testmultiplegenomes.RAST.CDS.1180, Psychrobacter_cryohalolentis_S24_bc20__testmultiplegenomes.RAST.CDS.1850, Psychrobacter_cryohalolentis_S24_bc20__testmultiplegenomes.RAST.CDS.2201, Psychrobacter_cryohalolentis_S24_bc20__testmultiplegenomes.RAST.CDS.729